# Biosynthesis of cofactors - Nostoc sphaeroides (part 2 of 2)
KEGG pathway nsh01240
Organism: Nostoc sphaeroides (Prokaryotes > Bacteria > Cyanobacteriota > Nostoc)
Derived from the reference map by orthology, which does not show that the pathway is active here.

Cobalamin biosynthesis, cobyrinate a,c-diamide => cobalamin (module M00122, partly present)
(6) New starting compound: Dimethylbenzimidazole => N1-(5-Phospho-alpha-D-ribosyl)-5,6-dimethylbenzimidazole. Reaction R04148. No gene is listed for this step.
(7) N1-(5-Phospho-alpha-D-ribosyl)-5,6-dimethylbenzimidazole => alpha-Ribazole. Reaction R04594. No gene is listed for this step.
(8) Adenosine-GDP-cobinamide + alpha-Ribazole => Cobamide coenzyme. Cobamide coenzyme + GMP <=> Adenosine-GDP-cobinamide + alpha-Ribazole (R05223, EC 2.7.8.26). Catalysed by adenosylcobinamide-GDP ribazoletransferase: GXM_01810.

Pimeloyl-ACP biosynthesis, BioC-BioH pathway, malonyl-ACP => pimeloyl-ACP (module M00572, partly present)
(1) Malonyl-[acyl-carrier protein] => Malonyl-[acp] methyl ester. Reaction R09543. No gene is listed for this step.
(2) Malonyl-[acp] methyl ester => 3-Ketoglutaryl-[acp] methyl ester. Malonyl-[acp] methyl ester + Malonyl-[acyl-carrier protein] <=> 3-Ketoglutaryl-[acp] methyl ester + CO2 + Acyl-carrier protein (R10115, EC 2.3.1.179). Catalysed by 3-oxoacyl-[acyl-carrier-protein] synthase II: GXM_04450, GXM_04622.
(3) 3-Ketoglutaryl-[acp] methyl ester => 3-Hydroxyglutaryl-[acp] methyl ester. 3-Ketoglutaryl-[acp] methyl ester + NADPH + H+ <=> 3-Hydroxyglutaryl-[acp] methyl ester + NADP+ (R10116, EC 1.1.1.100). Catalysed by 3-oxoacyl-[acyl-carrier protein] reductase: GXM_02248, GXM_03340.
(4) 3-Hydroxyglutaryl-[acp] methyl ester => Enoylglutaryl-[acp] methyl ester. 3-Hydroxyglutaryl-[acp] methyl ester <=> Enoylglutaryl-[acp] methyl ester + H2O (R10117, EC 4.2.1.59). Catalysed by 3-hydroxyacyl-[acyl-carrier-protein] dehydratase: GXM_06360.
(5) Enoylglutaryl-[acp] methyl ester => Glutaryl-[acp] methyl ester. Enoylglutaryl-[acp] methyl ester + NADPH + H+ <=> Glutaryl-[acp] methyl ester + NADP+ (R10118, EC 1.3.1.10). Catalysed by enoyl-[acyl-carrier protein] reductase I: GXM_05471.
(6) Glutaryl-[acp] methyl ester => 3-Ketopimeloyl-[acp] methyl ester. Glutaryl-[acp] methyl ester + Malonyl-[acyl-carrier protein] <=> 3-Ketopimeloyl-[acp] methyl ester + CO2 + Acyl-carrier protein (R10119, EC 2.3.1.179). Catalysed by 3-oxoacyl-[acyl-carrier-protein] synthase II: GXM_04450, GXM_04622.
(7) 3-Ketopimeloyl-[acp] methyl ester => 3-Hydroxypimeloyl-[acp] methyl ester. 3-Ketopimeloyl-[acp] methyl ester + NADPH + H+ <=> 3-Hydroxypimeloyl-[acp] methyl ester + NADP+ (R10120, EC 1.1.1.100). Catalysed by 3-oxoacyl-[acyl-carrier protein] reductase: GXM_02248, GXM_03340.
(8) 3-Hydroxypimeloyl-[acp] methyl ester => Enoylpimeloyl-[acp] methyl ester. 3-Hydroxypimeloyl-[acp] methyl ester <=> Enoylpimeloyl-[acp] methyl ester + H2O (R10121, EC 4.2.1.59). Catalysed by 3-hydroxyacyl-[acyl-carrier-protein] dehydratase: GXM_06360.
(9) Enoylpimeloyl-[acp] methyl ester => Pimeloyl-[acyl-carrier protein] methyl ester. Enoylpimeloyl-[acp] methyl ester + NADPH + H+ <=> Pimeloyl-[acyl-carrier protein] methyl ester + NADP+ (R10122, EC 1.3.1.10). Catalysed by enoyl-[acyl-carrier protein] reductase I: GXM_05471.
(10) Pimeloyl-[acyl-carrier protein] methyl ester => Pimeloyl-[acyl-carrier protein]. Reaction R09725. No gene is listed for this step.

De novo pyrimidine biosynthesis, glutamine (+ PRPP) => UMP (module M00051, partly present)
(1) L-Glutamine => Carbamoyl phosphate. 2 ATP + L-Glutamine + HCO3- + H2O <=> 2 ADP + Orthophosphate + L-Glutamate + Carbamoyl phosphate (R00575, EC 6.3.5.5). Catalysed by carbamoyl-phosphate synthase large subunit: GXM_03856; carbamoyl-phosphate synthase small subunit: GXM_01628.
(2) Carbamoyl phosphate => N-Carbamoyl-L-aspartate. Carbamoyl phosphate + L-Aspartate <=> Orthophosphate + N-Carbamoyl-L-aspartate (R01397, EC 2.1.3.2). Catalysed by aspartate carbamoyltransferase catalytic subunit: GXM_00188.
(3) N-Carbamoyl-L-aspartate => (S)-Dihydroorotate. (S)-Dihydroorotate + H2O <=> N-Carbamoyl-L-aspartate (R01993, EC 3.5.2.3). Catalysed by dihydroorotase: GXM_02436, GXM_03634.
(4) (S)-Dihydroorotate => Orotate. (S)-Dihydroorotate + Quinone <=> Orotate + Hydroquinone (R01868, EC 1.3.5.2). Catalysed by dihydroorotate dehydrogenase: GXM_03410.
(5) Orotate + 5-Phospho-alpha-D-ribose 1-diphosphate => Orotidine 5'-phosphate. Orotidine 5'-phosphate + Diphosphate <=> Orotate + 5-Phospho-alpha-D-ribose 1-diphosphate (R01870, EC 2.4.2.10). Catalysed by orotate phosphoribosyltransferase: GXM_02906; uridine monophosphate synthetase: GXM_03713.
(6) Orotidine 5'-phosphate => UMP. Orotidine 5'-phosphate <=> UMP + CO2 (R00965, EC 4.1.1.23). Catalysed by orotidine-5'-phosphate decarboxylase: GXM_03045; uridine monophosphate synthetase: GXM_03713.

Thiamine biosynthesis, prokaryotes, AIR (+ DXP/tyrosine) => TMP/TPP (module M00127, partly present)
(1) Sulfur-carrier protein => Adenylyl-[sulfur-carrier protein]. Reaction R07459. No gene is listed for this step.
(2) Adenylyl-[sulfur-carrier protein] => Thiocarboxy-[sulfur-carrier protein]. Reaction R07461. No gene is listed for this step.
(3) New starting compound: L-Tyrosine => Iminoglycine. Reaction R10246. No gene is listed for this step.
(4) 1-Deoxy-D-xylulose 5-phosphate + Iminoglycine + Thiocarboxy-[sulfur-carrier protein] => 2-[(2R,5Z)-2-Carboxy-4-methylthiazol-5(2H)-ylidene]ethyl phosphate. 1-Deoxy-D-xylulose 5-phosphate + Iminoglycine + Thiocarboxy-[sulfur-carrier protein] <=> 2-[(2R,5Z)-2-Carboxy-4-methylthiazol-5(2H)-ylidene]ethyl phosphate + Sulfur-carrier protein + 2 H2O (R10247, EC 2.8.1.10). Catalysed by thiazole synthase: GXM_05747.
(5) 2-[(2R,5Z)-2-Carboxy-4-methylthiazol-5(2H)-ylidene]ethyl phosphate => 2-(2-Carboxy-4-methylthiazol-5-yl)ethyl phosphate. Reaction R09977. No gene is listed for this step.
(6) New starting compound: Aminoimidazole ribotide => 4-Amino-2-methyl-5-(phosphooxymethyl)pyrimidine. Aminoimidazole ribotide + S-Adenosyl-L-methionine <=> 4-Amino-2-methyl-5-(phosphooxymethyl)pyrimidine + 5'-Deoxyadenosine + L-Methionine + Formate + CO (R03472, EC 4.1.99.17). Catalysed by phosphomethylpyrimidine synthase: GXM_06955.
(7) 4-Amino-2-methyl-5-(phosphooxymethyl)pyrimidine => 4-Amino-5-hydroxymethyl-2-methylpyrimidine diphosphate. ATP + 4-Amino-2-methyl-5-(phosphooxymethyl)pyrimidine <=> ADP + 4-Amino-5-hydroxymethyl-2-methylpyrimidine diphosphate (R04509, EC 2.7.4.7). Catalysed by hydroxymethylpyrimidine/phosphomethylpyrimidine kinase: GXM_02251.
(8) 4-Amino-5-hydroxymethyl-2-methylpyrimidine diphosphate + 2-(2-Carboxy-4-methylthiazol-5-yl)ethyl phosphate => Thiamin monophosphate. 4-Amino-5-hydroxymethyl-2-methylpyrimidine diphosphate + 2-(2-Carboxy-4-methylthiazol-5-yl)ethyl phosphate <=> Thiamin monophosphate + Diphosphate + CO2 (R10712, EC 2.5.1.3). Catalysed by thiamine-phosphate pyrophosphorylase: GXM_03192.
(9) Thiamin monophosphate => Thiamin diphosphate. ATP + Thiamin monophosphate <=> ADP + Thiamin diphosphate (R00617, EC 2.7.4.16). Catalysed by thiamine-monophosphate kinase: GXM_00761.

Pantothenate biosynthesis, valine/L-aspartate => pantothenate (module M00119, partly present)
(1) L-Valine <=> 3-Methyl-2-oxobutanoic acid. Reaction R01214. No gene is listed for this step.
(2) 3-Methyl-2-oxobutanoic acid => 2-Dehydropantoate. 5,10-Methylenetetrahydrofolate + 3-Methyl-2-oxobutanoic acid + H2O <=> Tetrahydrofolate + 2-Dehydropantoate (R01226, EC 2.1.2.11). Catalysed by 3-methyl-2-oxobutanoate hydroxymethyltransferase: GXM_06759.
(3) 2-Dehydropantoate => (R)-Pantoate. (R)-Pantoate + NADP+ <=> 2-Dehydropantoate + NADPH + H+ (R02472, EC 1.1.1.169). Catalysed by 2-dehydropantoate 2-reductase: GXM_00104, GXM_02042.
(4) New starting compound: L-Aspartate => beta-Alanine. L-Aspartate <=> beta-Alanine + CO2 (R00489, EC 4.1.1.11). Catalysed by aspartate 1-decarboxylase: GXM_02729.
(5) (R)-Pantoate + beta-Alanine => Pantothenate. ATP + (R)-Pantoate + beta-Alanine <=> AMP + Diphosphate + Pantothenate (R02473, EC 6.3.2.1). Catalysed by pantoate ligase / CMP/dCMP kinase: GXM_05973.

C1-unit interconversion, prokaryotes (module M00140, partly present)
(1) Tetrahydrofolate => 5,10-Methylenetetrahydrofolate. 5,10-Methylenetetrahydrofolate + Glycine + H2O <=> Tetrahydrofolate + L-Serine (R00945, EC 2.1.2.1). Catalysed by glycine hydroxymethyltransferase: GXM_05527.
(2) 5,10-Methylenetetrahydrofolate <=> 5,10-Methenyltetrahydrofolate. 5,10-Methylenetetrahydrofolate + NADP+ <=> 5,10-Methenyltetrahydrofolate + NADPH (R01220, EC 1.5.1.5). Catalysed by methylenetetrahydrofolate dehydrogenase (NADP+) / methenyltetrahydrofolate cyclohydrolase: GXM_02089, GXM_07314.
(3) 5,10-Methenyltetrahydrofolate <=> 10-Formyltetrahydrofolate. 5,10-Methenyltetrahydrofolate + H2O <=> 10-Formyltetrahydrofolate + H+ (R01655, EC 3.5.4.9). Catalysed by methylenetetrahydrofolate dehydrogenase (NADP+) / methenyltetrahydrofolate cyclohydrolase: GXM_02089, GXM_07314.
(4) 10-Formyltetrahydrofolate => Tetrahydrofolate. Reaction R00943. No gene is listed for this step.

Further reactions
Chorismate <=> 4-Hydroxybenzoate. 4-Hydroxybenzoate + Pyruvate <=> Chorismate (R01302, EC 4.1.3.40). Catalysed by chorismate lyase: GXM_01376.
4-Hydroxybenzoate + all-trans-Polyprenyl diphosphate => 4-Hydroxy-3-polyprenylbenzoate. all-trans-Polyprenyl diphosphate + 4-Hydroxybenzoate <=> 4-Hydroxy-3-polyprenylbenzoate + Diphosphate (R05000, EC 2.5.1.39). Catalysed by 4-hydroxybenzoate polyprenyltransferase: GXM_03580.
4-Hydroxy-3-polyprenylbenzoate => 2-Polyprenylphenol. 2-Polyprenylphenol + CO2 <=> 4-Hydroxy-3-polyprenylbenzoate (R04985, EC 4.1.1.98). Catalysed by 4-hydroxy-3-polyprenylbenzoate decarboxylase: GXM_01002; flavin prenyltransferase: GXM_01506.
2-Polyprenyl-6-methoxyphenol => 2-Methoxy-6-all-trans-polyprenyl-1,4-benzoquinol. 2-Polyprenyl-6-methoxyphenol + Oxygen <=> 2-Methoxy-6-all-trans-polyprenyl-1,4-benzoquinol + H2O (R12658, EC 1.14.13.-). Catalysed by 2-octaprenyl-6-methoxyphenol hydroxylase: GXM_04042.
Coproporphyrin III => Fe-coproporphyrin III. Fe-coproporphyrin III + 2 H+ <=> Coproporphyrin III + Fe2+ (R11329, EC 4.99.1.9). Catalysed by protoporphyrin/coproporphyrin ferrochelatase: GXM_01334, GXM_04123.
L-Tryptophan => L-Formylkynurenine. L-Tryptophan + Oxygen <=> L-Formylkynurenine (R00678, EC 1.13.11.11). Catalysed by tryptophan 2,3-dioxygenase: GXM_09737.
D-Fructose 6-phosphate => D-Mannose 6-phosphate. D-Mannose 6-phosphate <=> D-Fructose 6-phosphate (R00772, EC 5.3.1.8). Catalysed by mannose-6-phosphate isomerase: GXM_00037, GXM_02874, GXM_03061.
D-Mannose 1-phosphate => GDP-mannose. GTP + D-Mannose 1-phosphate <=> Diphosphate + GDP-mannose (R00885, EC 2.7.7.13). Catalysed by mannose-1-phosphate guanylyltransferase: GXM_01527.
7,8-Dihydroneopterin => 6-(Hydroxymethyl)-7,8-dihydropterin. 7,8-Dihydroneopterin <=> Glycolaldehyde + 6-(Hydroxymethyl)-7,8-dihydropterin (R03504, EC 4.1.2.25). Catalysed by 7,8-dihydroneopterin aldolase/epimerase/oxygenase: GXM_03180.
6-(Hydroxymethyl)-7,8-dihydropterin => Dihydropteroate. 6-(Hydroxymethyl)-7,8-dihydropterin + 4-Aminobenzoate <=> Dihydropteroate + H2O (R03066, EC 2.5.1.15). Catalysed by dihydropteroate synthase: GXM_04791.
6-Hydroxymethyl-7,8-dihydropterin diphosphate => Dihydropteroate. 6-Hydroxymethyl-7,8-dihydropterin diphosphate + 4-Aminobenzoate <=> Diphosphate + Dihydropteroate (R03067, EC 2.5.1.15). Catalysed by dihydropteroate synthase: GXM_04791.
Dihydropteroate => Dihydrofolate. ATP + Dihydropteroate + L-Glutamate <=> ADP + Orthophosphate + Dihydrofolate (R02237, EC 6.3.2.12, 6.3.2.17). Catalysed by dihydrofolate synthase / folylpolyglutamate synthase: GXM_01486.
D-Glucose 1-phosphate => UDP-glucose. UTP + D-Glucose 1-phosphate <=> Diphosphate + UDP-glucose (R00289, EC 2.7.7.9). Catalysed by UTP--glucose-1-phosphate uridylyltransferase: GXM_00656; UTP---glucose-1-phosphate uridylyltransferase: GXM_01527.
UDP-glucose => UDP-glucuronate. UDP-glucose + H2O + 2 NAD+ <=> UDP-glucuronate + 2 NADH + 2 H+ (R00286, EC 1.1.1.22). Catalysed by UDPglucose 6-dehydrogenase: GXM_00154.
3-Amino-2-oxopropyl phosphate => Pyridoxine phosphate. 3-Amino-2-oxopropyl phosphate + 1-Deoxy-D-xylulose 5-phosphate <=> Pyridoxine phosphate + Orthophosphate + 2 H2O (R05838, EC 2.6.99.2). Catalysed by pyridoxine 5-phosphate synthase: GXM_02098.
Pyridoxine phosphate => Pyridoxal phosphate. Pyridoxine phosphate + Oxygen <=> Hydrogen peroxide + Pyridoxal phosphate (R00278, EC 1.4.3.5). Catalysed by pyridoxamine 5'-phosphate oxidase: GXM_00367, GXM_01523.
D-4'-Phosphopantothenate => (R)-4'-Phosphopantothenoyl-L-cysteine. CTP + D-4'-Phosphopantothenate + L-Cysteine <=> CMP + Diphosphate + (R)-4'-Phosphopantothenoyl-L-cysteine (R04231, EC 6.3.2.5). Catalysed by phosphopantothenoylcysteine decarboxylase / phosphopantothenate---cysteine ligase: GXM_02477.
(R)-4'-Phosphopantothenoyl-L-cysteine => Pantetheine 4'-phosphate. (R)-4'-Phosphopantothenoyl-L-cysteine <=> Pantetheine 4'-phosphate + CO2 (R03269, EC 4.1.1.36). Catalysed by phosphopantothenoylcysteine decarboxylase / phosphopantothenate---cysteine ligase: GXM_02477.
5-Amino-6-(1-D-ribitylamino)uracil => 5-Amino-5-(4-hydroxybenzyl)-6-(D-ribitylimino)-5,6-dihydrouracil. 5-Amino-6-(1-D-ribitylamino)uracil + L-Tyrosine + S-Adenosyl-L-methionine <=> 5-Amino-5-(4-hydroxybenzyl)-6-(D-ribitylimino)-5,6-dihydrouracil + Iminoglycine + L-Methionine + 5'-Deoxyadenosine (R12161, EC 2.5.1.147). Catalysed by 5-amino-6-(D-ribitylamino)uracil---L-tyrosine 4-hydroxyphenyl transferase: GXM_01176.
5-Amino-5-(4-hydroxybenzyl)-6-(D-ribitylimino)-5,6-dihydrouracil => 7,8-Didemethyl-8-hydroxy-5-deazariboflavin. 5-Amino-5-(4-hydroxybenzyl)-6-(D-ribitylimino)-5,6-dihydrouracil + S-Adenosyl-L-methionine <=> 7,8-Didemethyl-8-hydroxy-5-deazariboflavin + Ammonia + L-Methionine + 5'-Deoxyadenosine (R12162, EC 4.3.1.32). Catalysed by 7,8-didemethyl-8-hydroxy-5-deazariboflavin synthase: GXM_04355.
7,8-Diaminononanoate => Dethiobiotin. ATP + 7,8-Diaminononanoate + CO2 <=> ADP + Orthophosphate + Dethiobiotin (R03182, EC 6.3.3.3). Catalysed by dethiobiotin synthetase: GXM_06669.
(2R)-O-Phospho-3-sulfolactate => (2R)-3-Sulfolactate. (2R)-O-Phospho-3-sulfolactate + H2O <=> (2R)-3-Sulfolactate + Orthophosphate (R05789, EC 3.1.3.71). Catalysed by 2-phosphosulfolactate phosphatase: GXM_02804, GXM_05174.
Pantothenate => D-4'-Phosphopantothenate. ATP + Pantothenate <=> ADP + D-4'-Phosphopantothenate (R03018, EC 2.7.1.33). Catalysed by type III pantothenate kinase: GXM_03806.
Dephospho-CoA => CoA. ATP + Dephospho-CoA <=> ADP + CoA (R00130, EC 2.7.1.24). Catalysed by dephospho-CoA kinase: GXM_00466.
3-Aminopropanal => beta-Alanine. 3-Aminopropanal + NAD+ + H2O <=> beta-Alanine + NADH + H+ (R00904, EC 1.2.1.3). Catalysed by aldehyde dehydrogenase (NAD+): GXM_03414.
gamma-L-Glutamyl-L-cysteine => Glutathione. ATP + gamma-L-Glutamyl-L-cysteine + Glycine <=> ADP + Orthophosphate + Glutathione (R00497, EC 6.3.2.3). Catalysed by glutathione synthase: GXM_04367.
7,8-Dihydroneopterin 3'-triphosphate => 7,8-Dihydroneopterin. 7,8-Dihydroneopterin 3'-triphosphate + 3 H2O <=> 7,8-Dihydroneopterin + 3 Orthophosphate (R04620, EC 3.1.3.1). Catalysed by alkaline phosphatase D: GXM_01801, GXM_02081, GXM_02370.
Chorismate => 4-Amino-4-deoxychorismate. Chorismate + L-Glutamine <=> 4-Amino-4-deoxychorismate + L-Glutamate (R01716, EC 2.6.1.85). Catalysed by para-aminobenzoate synthetase component I: GXM_03993.
4-Amino-4-deoxychorismate => 4-Aminobenzoate. 4-Amino-4-deoxychorismate <=> 4-Aminobenzoate + Pyruvate (R05553, EC 4.1.3.38). Catalysed by 4-amino-4-deoxychorismate lyase: GXM_03292.
Phytyl diphosphate + Homogentisate => 2-Methyl-6-phytylquinol. Phytyl diphosphate + Homogentisate <=> 2-Methyl-6-phytylquinol + Diphosphate + CO2 (R07500, EC 2.5.1.115). Catalysed by homogentisate phytyltransferase / homogentisate geranylgeranyltransferase: GXM_00460.
2,3-Dimethyl-5-phytylquinol <=> gamma-Tocopherol (R07502, EC 5.5.1.24). Catalysed by tocopherol cyclase: GXM_05592.
gamma-Tocopherol => alpha-Tocopherol. S-Adenosyl-L-methionine + gamma-Tocopherol <=> S-Adenosyl-L-homocysteine + alpha-Tocopherol (R07236, EC 2.1.1.95). Catalysed by tocopherol O-methyltransferase: GXM_00587.
2-Methyl-6-phytylquinol <=> delta-Tocopherol (R07503, EC 5.5.1.24). Catalysed by tocopherol cyclase: GXM_05592.
delta-Tocopherol => beta-Tocopherol. delta-Tocopherol + S-Adenosyl-L-methionine <=> beta-Tocopherol + S-Adenosyl-L-homocysteine (R07504, EC 2.1.1.95). Catalysed by tocopherol O-methyltransferase: GXM_00587.
Heme => Heme O. Heme + H2O + trans,trans-Farnesyl diphosphate <=> Heme O + Diphosphate (R07411, EC 2.5.1.141). Catalysed by heme o synthase: GXM_06145.
Heme O => Heme A. Heme O + H2O + 2 Acceptor <=> Heme A + 2 Reduced acceptor (R07412, EC 1.17.99.9). Catalysed by heme a synthase: GXM_06147.
GTP => 7,8-Dihydroneopterin 3'-triphosphate. GTP + H2O <=> 7,8-Dihydroneopterin 3'-triphosphate + Formate (R00424, EC 3.5.4.16). Catalysed by GTP cyclohydrolase IA: GXM_04001, GXM_08753.
7,8-Dihydroneopterin 3'-triphosphate => 6-Pyruvoyltetrahydropterin. 7,8-Dihydroneopterin 3'-triphosphate <=> 6-Pyruvoyltetrahydropterin + Triphosphate (R04286, EC 4.2.3.12). Catalysed by 6-pyruvoyltetrahydropterin/6-carboxytetrahydropterin synthase: GXM_02788.
4-Methyl-5-(2-phosphooxyethyl)thiazole + 4-Amino-5-hydroxymethyl-2-methylpyrimidine diphosphate => Thiamin monophosphate. 4-Amino-5-hydroxymethyl-2-methylpyrimidine diphosphate + 4-Methyl-5-(2-phosphooxyethyl)thiazole <=> Diphosphate + Thiamin monophosphate (R03223, EC 2.5.1.3). Catalysed by thiamine-phosphate pyrophosphorylase: GXM_03192.
NAD+ => NADP+. ATP + NAD+ <=> ADP + NADP+ (R00104, EC 2.7.1.23). Catalysed by NAD+ kinase: GXM_04073, GXM_04313.
Tetrahydrofolate <=> THF-L-glutamate. ATP + Tetrahydrofolate + L-Glutamate <=> ADP + Orthophosphate + THF-L-glutamate (R00942, EC 6.3.2.17). Catalysed by dihydrofolate synthase / folylpolyglutamate synthase: GXM_01486.
Thiamine => 5-(2-Hydroxyethyl)-4-methylthiazole + 4-Amino-5-hydroxymethyl-2-methylpyrimidine. Thiamine + H2O <=> 4-Amino-5-hydroxymethyl-2-methylpyrimidine + 5-(2-Hydroxyethyl)-4-methylthiazole + H+ (R02133, EC 3.5.99.2). Catalysed by thiaminase (transcriptional activator TenA): GXM_02039.
4-Amino-5-hydroxymethyl-2-methylpyrimidine => 4-Amino-2-methyl-5-(phosphooxymethyl)pyrimidine. ATP + 4-Amino-5-hydroxymethyl-2-methylpyrimidine <=> ADP + 4-Amino-2-methyl-5-(phosphooxymethyl)pyrimidine (R03471, EC 2.7.1.49). Catalysed by hydroxymethylpyrimidine/phosphomethylpyrimidine kinase: GXM_02251.
Enzyme N6-(dihydrolipoyl)lysine <=> Enzyme N6-(lipoyl)lysine. Enzyme N6-(dihydrolipoyl)lysine + NAD+ <=> Enzyme N6-(lipoyl)lysine + NADH + H+ (R07618, EC 1.8.1.4). Catalysed by dihydrolipoyl dehydrogenase: GXM_06728.
L-Methionine => S-Adenosyl-L-methionine. Orthophosphate + Diphosphate + S-Adenosyl-L-methionine <=> ATP + L-Methionine + H2O (R00177, EC 2.5.1.6). Catalysed by S-adenosylmethionine synthetase: GXM_04838.
Nicotinate => Nicotinate D-ribonucleotide. Nicotinate D-ribonucleotide + Diphosphate + ADP + Orthophosphate <=> Nicotinate + 5-Phospho-alpha-D-ribose 1-diphosphate + ATP + H2O + H+ (R01724, EC 6.3.4.21). Catalysed by nicotinate phosphoribosyltransferase: GXM_06980.
Cob(I)alamin => Cobamide coenzyme. ATP + Cob(I)alamin <=> Triphosphate + Cobamide coenzyme (R01492, EC 2.5.1.17). Catalysed by cob(I)alamin adenosyltransferase: GXM_03948; cob(I)alamin adenosyltransferase: GXM_05809, GXM_06839.
3-(4-Hydroxyphenyl)pyruvate => Homogentisate. 3-(4-Hydroxyphenyl)pyruvate + Oxygen <=> Homogentisate + CO2 (R02521, EC 1.13.11.27). Catalysed by 4-hydroxyphenylpyruvate dioxygenase: GXM_00295, GXM_07207.
L-Cysteine => [Enzyme]-S-sulfanylcysteine. [Enzyme]-cysteine + L-Cysteine <=> [Enzyme]-S-sulfanylcysteine + L-Alanine (R07460, EC 2.8.1.7). Catalysed by cysteine desulfurase: GXM_00815, GXM_05947, GXM_07010.
Octanoic acid => [Lipoyl-carrier protein E2]-N6-octanoyl-L-lysine. ATP + Octanoic acid + Lipoyl-carrier protein E2 <=> [Lipoyl-carrier protein E2]-N6-octanoyl-L-lysine + AMP + Diphosphate (R12429, EC 6.3.1.20). Catalysed by lipoate---protein ligase: GXM_06492.
THF-polyglutamate <=> THF-polyglutamate. ATP + THF-polyglutamate(n) + L-Glutamate <=> ADP + Orthophosphate + THF-polyglutamate(n+1) (R04241, EC 6.3.2.17). Catalysed by dihydrofolate synthase / folylpolyglutamate synthase: GXM_01486.

Other genes on the map
GXM_03610: folK, 2-amino-4-hydroxy-6-hydroxymethyldihydropteridine diphosphokinase [K00950; EC 2.7.6.3]

Modules complete in this genome
Adenine ribonucleotide biosynthesis, IMP => ADP,ATP (M00049)
Pyrimidine ribonucleotide biosynthesis, UMP => UDP/UTP,CDP/CTP (M00052)
NAD biosynthesis, aspartate => quinolinate => NAD (M00115)
Heme biosynthesis, plants and bacteria, glutamate => heme (M00121)
Lipoic acid biosynthesis, plants and bacteria, octanoyl-ACP => dihydrolipoyl-E2/H (M00881)
Molybdenum cofactor biosynthesis, GTP => molybdenum cofactor (M00880)
Phylloquinone biosynthesis, chorismate (+ phytyl-PP) => phylloquinol (M00932)
Biotin biosynthesis, BioU pathway, pimeloyl-ACP/CoA => biotin (M00950)
